AGORA2 Providencia rettgeri DSM 1131: Thiamine metabolism
Organism: Providencia rettgeri DSM 1131
13 reactions and 16 genes.
Reactions are grouped by the subsystem they have in other AGORA2 strains.

1. 4-amino-5-hydroxymethyl-2-methylpyrimidine synthetase
   5-amino-1-(5-phospho-D-ribosyl)imidazole + H2O → 4-Amino-5-hydroxymethyl-2-methylpyrimidine + glycolaldehyde + 0.5 O2 + phosphate  (cytoplasm)
   Genes: 521000.6.peg.1183
   MetaNetX MNXR80464

2. hydroxymethylpyrimidine kinase (ATP), EC 2.7.1.49
   4-Amino-5-hydroxymethyl-2-methylpyrimidine + ATP → 4-Amino-2-methyl-5-phosphomethylpyrimidine + ADP + H+  (cytoplasm)
   Genes: 521000.6.peg.2060
   MetaNetX MNXR2985

3. phosphomethylpyrimidine kinase, EC 2.7.4.7
   4-Amino-2-methyl-5-phosphomethylpyrimidine + ATP → 2-Methyl-4-amino-5-hydroxymethylpyrimidine diphosphate + ADP  (cytoplasm)
   Genes: 521000.6.2060_18.peg
   MetaNetX MNXR69768

4. thiamine-phosphate diphosphorylase, EC 2.5.1.3
   2-Methyl-4-amino-5-hydroxymethylpyrimidine diphosphate + 4-Methyl-5-(2-phosphoethyl)-thiazole + H+ → Diphosphate + Thiamin monophosphate  (cytoplasm)
   Genes: 521000.6.peg.1184
   MetaNetX MNXR55960

5. thiamine-phosphate kinase, EC 2.7.4.16
   ATP + Thiamin monophosphate → ADP + Thiamine diphosphate  (cytoplasm)
   Genes: 521000.6.peg.4167

6. Thiamine-phosphate diphosphorylase
   2-Methyl-4-amino-5-hydroxymethylpyrimidine diphosphate + 4-Methyl-5-[2-(phosphonooxy)ethyl]-1,3-thiazole-2-carboxylate + 2 H+ ⇌ CO2 + Diphosphate + Thiamin monophosphate  (cytoplasm)
   Genes: 521000.6.1184_5.peg

7. 4-amino-2-methyl-5-phosphomethylpyrimidine synthetase
   5-amino-1-(5-phospho-D-ribosyl)imidazole + H2O + NAD+ → 4-Amino-2-methyl-5-phosphomethylpyrimidine + 2 Formate + 3 H+ + NADH  (cytoplasm)
   Genes: 521000.6.peg.1183
   MetaNetX MNXR68362

8. 4-amino-2-methyl-5-phosphomethylpyrimidine synthetase
   5-amino-1-(5-phospho-D-ribosyl)imidazole + S-Adenosyl-L-methionine → 4-Amino-2-methyl-5-phosphomethylpyrimidine + carbon monoxide + 5-Deoxyadenosine + Formate + 2 H+ + L-methionine  (cytoplasm)
   Genes: 521000.6.1183_16.peg

9. hydroxyethylthiazole kinase, EC 2.7.1.50
   4-Methyl-5-(2-hydroxyethyl)-thiazole + ATP → 4-Methyl-5-(2-phosphoethyl)-thiazole + ADP + H+  (cytoplasm)
   Genes: 521000.6.peg.1591
   MetaNetX MNXR2946

10. tRNA uracil 4-sulfurtransferase
   Adenylyl-[ThiS protein] + S-sulfanylcysteine-[IscS protein] + NADPH ⇌ AMP + HS-[IscS protein] + NADP+ + Thiocarboxy-[ThiS protein]  (cytoplasm)
   Genes: 521000.6.4150_21.peg

11. Thiazole synthase
   1-deoxy-D-xylulose 5-phosphate + Iminoglycine + Thiocarboxy-[ThiS protein] ⇌ 2-[(2R,5Z)-2-Carboxy-4-methylthiazol-5(2H)-ylidene]ethyl phosphate + 2 H2O + H+ + [ThiS protein]  (cytoplasm)
   Genes: 521000.6.1187.peg

12. thiazole phosphate synthesis
   ATP + L-cysteine + 1-deoxy-D-xylulose 5-phosphate + L-tyrosine → 4-Hydroxy-benzyl alcohol + 4-Methyl-5-(2-phosphoethyl)-thiazole + L-alanine + AMP + CO2 + H2O + H+ + Diphosphate  (cytoplasm)
   Genes: 521000.6.peg.1185 and 521000.6.peg.1186 and 521000.6.peg.1187 and 521000.6.peg.1188 and 521000.6.peg.528
   MetaNetX MNXR69971

13. thiamine kinase, EC 2.7.1.89
   ATP + Thiamin → ADP + H+ + Thiamin monophosphate  (cytoplasm)
   Genes: 521000.6.peg.2135

Genes: 521000.6.peg.1183, 521000.6.1183_16.peg, 521000.6.1187.peg, 521000.6.peg.1591, 521000.6.peg.2060, 521000.6.2060_18.peg, 521000.6.4150_21.peg, 521000.6.peg.1185, 521000.6.peg.1186, 521000.6.peg.1187, 521000.6.peg.1188, 521000.6.peg.528, 521000.6.peg.2135, 521000.6.peg.4167, 521000.6.peg.1184, 521000.6.1184_5.peg